KBase model GCF_000143845.1: Transport, Inner Membrane
Organism: Olsenella uli DSM 7084
32 reactions and 44 genes.
The model file names no subsystems; reactions are grouped by the subsystem or pathway that their identifiers have in BiGG, VMH, KEGG or MetaCyc, so a group may be only a fragment of its pathway.

reaction | equation | compartment | EC | gene rule | PMID
rxn05569_c0: D-glucosamine transport via PEP:Pyr PTS | Phosphoenolpyruvate [cytosol] + GLUM [extracellular space] <=> Pyruvate [cytosol] + D-Glucosamine phosphate [cytosol] | several | - | ptsP [OLSU_RS03870] | -
rxn05560_c0: D-fructose transport via PEP:Pyr PTS | Phosphoenolpyruvate [cytosol] + D-Fructose [extracellular space] <=> Pyruvate [cytosol] + D-fructose-1-phosphate [cytosol] | several | - | ptsP [OLSU_RS03870] and OLSU_RS03615 | -
rxn05617_c0: mannitol transport via PEP:Pyr PTS | Phosphoenolpyruvate [cytosol] + D-Mannitol [extracellular space] <=> Pyruvate [cytosol] + D-mannitol-1-phosphate [cytosol] | several | - | ptsP [OLSU_RS03870] | -
rxn05607_c0: maltose transport via PEP:Pyr PTS | Phosphoenolpyruvate [cytosol] + Maltose [extracellular space] <=> Pyruvate [cytosol] + maltose-6-phosphate [cytosol] | several | - | OLSU_RS06060 and ptsP [OLSU_RS03870] | -
rxn05655_c0: sucrose transport via PEP:Pyr PTS | Phosphoenolpyruvate [cytosol] + Sucrose [extracellular space] <=> Pyruvate [cytosol] + 6-Phosphosucrose [cytosol] | several | - | OLSU_RS02150 and ptsP [OLSU_RS03870] | -
rxn05567_c0: Galactitol transport via PEP:Pyr PTS | Phosphoenolpyruvate [cytosol] + Dulcose [extracellular space] <=> Pyruvate [cytosol] + Galactitol 1-phosphate [cytosol] | several | - | OLSU_RS01970 and OLSU_RS08480 and OLSU_RS08475 and OLSU_RS00570 and OLSU_RS00090 and ptsP [OLSU_RS03870] and OLSU_RS01960 and OLSU_RS01965 and OLSU_RS02015 | -
rxn05485_c0: N-Acetyl-D-glucosamine transport via PEP:Pyr PTS | Phosphoenolpyruvate [cytosol] + N-Acetyl-D-glucosamine [extracellular space] <=> Pyruvate [cytosol] + N-Acetyl-D-glucosamine 6-phosphate [cytosol] | several | - | ptsP [OLSU_RS03870] | -
rxn05501_c0: arbutin transport via PEP:Pyr PTS | Phosphoenolpyruvate [cytosol] + Ursin [extracellular space] <=> Pyruvate [cytosol] + Arbutin-6P [cytosol] | several | - | OLSU_RS02405 and ptsP [OLSU_RS03870] | -
rxn10184_c0: D-sorbitol transport via PEP:Pyr PTS | Phosphoenolpyruvate [cytosol] + Sorbitol [extracellular space] <=> Pyruvate [cytosol] + Sorbitol 6-phosphate [cytosol] | several | - | ptsP [OLSU_RS03870] | -
rxn05610_c0: D-mannose transport via PEP:Pyr PTS | Phosphoenolpyruvate [cytosol] + D-Mannose [extracellular space] <=> Pyruvate [cytosol] + D-mannose-6-phosphate [cytosol] | several | - | (OLSU_RS02325 and OLSU_RS05610 and OLSU_RS08270 and OLSU_RS06395) or (OLSU_RS05615 and OLSU_RS03295 and OLSU_RS03290 and OLSU_RS06400 and OLSU_RS02315 and ptsP [OLSU_RS03870] and OLSU_RS02310 and OLSU_RS05620 and OLSU_RS03300 and OLSU_RS02320) | -
rxn05226_c0: D-glucose transport via PEP:Pyr PTS | D-Glucose [extracellular space] + Phosphoenolpyruvate [cytosol] <=> Pyruvate [cytosol] + D-glucose-6-phosphate [cytosol] | several | - | ptsP [OLSU_RS03870] or OLSU_RS06060 | -
rxn02005_c0: trehalose transport via PEP:Pyr PTS | Phosphoenolpyruvate [cytosol] + TRHL [extracellular space] <=> Pyruvate [cytosol] + Trehalose 6-phosphate [cytosol] | several | - | ptsP [OLSU_RS03870] | -
rxn05161_c0: nonpolar-amino-acid-transporting ATPase | H2O [cytosol] + ATP [cytosol] + L-Leucine [extracellular space] => ADP [cytosol] + Phosphate [cytosol] + H+ [cytosol] + L-Leucine [cytosol] | several | 3.6.3.22 | OLSU_RS03755 or OLSU_RS03745 or OLSU_RS03750 or OLSU_RS03740 | -
rxn10131_c0: arginine/ornithine antiporter | L-Arginine [extracellular space] + Ornithine [cytosol] <=> L-Arginine [cytosol] + Ornithine [extracellular space] | several | - | OLSU_RS04180 and OLSU_RS09015 and OLSU_RS03075 and OLSU_RS04190 and OLSU_RS00475 | -
rxn05552_c0: ethanesulfonate transport via ABC system | H2O [cytosol] + ATP [cytosol] + ethanesulfonate [extracellular space] => ADP [cytosol] + Phosphate [cytosol] + H+ [cytosol] + ethanesulfonate [cytosol] | several | - | OLSU_RS09100 | -
rxn05172_c0: ATP phosphohydrolase (taurine-importing) | H2O [cytosol] + ATP [cytosol] + Taurine [extracellular space] => ADP [cytosol] + Phosphate [cytosol] + H+ [cytosol] + Taurine [cytosol] | several | 3.6.3.36, 3.A.1.17.- | OLSU_RS09100 | -
rxn05681_c0: 2-dehydro-3-deoxy-D-gluconate transport via proton symport, reversible | H+ [extracellular space] + 2-keto-3-deoxygluconate [extracellular space] <=> H+ [cytosol] + 2-keto-3-deoxygluconate [cytosol] | several | - | OLSU_RS05120 | -
rxn05175_c0: spermidine transport via ABC system | H2O [cytosol] + ATP [cytosol] + Spermidine [extracellular space] => ADP [cytosol] + Phosphate [cytosol] + H+ [cytosol] + Spermidine [cytosol] | several | 3.6.3.31 | OLSU_RS05850 | -
rxn05163_c0: putrescine transport via ABC system | H2O [cytosol] + ATP [cytosol] + Putrescine [extracellular space] => ADP [cytosol] + Phosphate [cytosol] + H+ [cytosol] + Putrescine [cytosol] | several | 3.6.3.31 | OLSU_RS05850 | -
rxn05173_c0: L-arabinose transport via ABC system | H2O [cytosol] + ATP [cytosol] + L-Arabinose [extracellular space] => ADP [cytosol] + Phosphate [cytosol] + H+ [cytosol] + L-Arabinose [cytosol] | several | - | (OLSU_RS07410 and OLSU_RS07415) or OLSU_RS07400 | -
rxn05170_c0: Maltose-ABC transport | H2O [cytosol] + ATP [cytosol] + Maltose [extracellular space] => ADP [cytosol] + Phosphate [cytosol] + H+ [cytosol] + Maltose [cytosol] | several | 3.6.3.18, 3.6.3.19, 3.A.1.1.- | (OLSU_RS07410 and OLSU_RS07415) or OLSU_RS07400 | -
rxn05594_c0: Isethionate transport via ABC system | H2O [cytosol] + ATP [cytosol] + Isethionate [extracellular space] => ADP [cytosol] + Phosphate [cytosol] + H+ [cytosol] + Isethionate [cytosol] | several | - | OLSU_RS09100 | -
rxn05512_c0: butanesulfonate transport via ABC system | H2O [cytosol] + ATP [cytosol] + butanesulfonate [extracellular space] => ADP [cytosol] + Phosphate [cytosol] + H+ [cytosol] + butanesulfonate [cytosol] | several | - | OLSU_RS09100 | -
rxn05181_c0: Glycine betaine transport via ABC system | H2O [cytosol] + ATP [cytosol] + BET [extracellular space] => ADP [cytosol] + Phosphate [cytosol] + H+ [cytosol] + BET [cytosol] | several | 3.A.1.12.- | OLSU_RS03145 | -
rxn05165_c0: nonpolar-amino-acid-transporting ATPase | H2O [cytosol] + ATP [cytosol] + L-Proline [extracellular space] => ADP [cytosol] + Phosphate [cytosol] + H+ [cytosol] + L-Proline [cytosol] | several | 3.6.3.22 | OLSU_RS03145 | -
rxn05618_c0: manganese transport in via proton symport | Mn2+ [extracellular space] + H+ [extracellular space] => Mn2+ [cytosol] + H+ [cytosol] | several | 2.A.55.-.- | OLSU_RS00275 | -
rxn05656_c0: sulfoacetate transport via ABC system | H2O [cytosol] + ATP [cytosol] + Sulfoacetate [extracellular space] => ADP [cytosol] + Phosphate [cytosol] + H+ [cytosol] + Sulfoacetate [cytosol] | several | - | OLSU_RS09100 | -
rxn05179_c0: nonpolar-amino-acid-transporting ATPase | H2O [cytosol] + ATP [cytosol] + L-Isoleucine [extracellular space] => ADP [cytosol] + Phosphate [cytosol] + H+ [cytosol] + L-Isoleucine [cytosol] | several | 3.6.3.22 | OLSU_RS03755 or OLSU_RS03745 or OLSU_RS03750 or OLSU_RS03740 | -
rxn05621_c0: methanesulfonate transport via ABC system | H2O [cytosol] + ATP [cytosol] + methanesulfonate [extracellular space] => ADP [cytosol] + Phosphate [cytosol] + H+ [cytosol] + methanesulfonate [cytosol] | several | - | OLSU_RS09100 | -
rxn05155_c0: ATP phosphohydrolase (polar-amino-acid-importing) | H2O [cytosol] + ATP [cytosol] + L-Glutamine [extracellular space] => ADP [cytosol] + Phosphate [cytosol] + L-Glutamine [cytosol] + H+ [cytosol] | several | 3.6.3.21, 7.4.2.1 | OLSU_RS07455 | -
rxn05168_c0: nonpolar-amino-acid-transporting ATPase | H2O [cytosol] + ATP [cytosol] + L-Valine [extracellular space] => ADP [cytosol] + Phosphate [cytosol] + H+ [cytosol] + L-Valine [cytosol] | several | 3.6.3.22 | OLSU_RS03755 or OLSU_RS03745 or OLSU_RS03750 or OLSU_RS03740 | -
rxn05147_c0: D-Glucose-ABC transport | H2O [cytosol] + ATP [cytosol] + D-Glucose [extracellular space] => ADP [cytosol] + Phosphate [cytosol] + D-Glucose [cytosol] + H+ [cytosol] | several | 7.5.2.- | (OLSU_RS07410 and OLSU_RS07415) or OLSU_RS07400 | -